C5-Branched dibasic acid metabolism in Sulfurospirillum barnesii (strain ATCC 700032 / DSM 10660 / SES-3)
Subsystem of Path2Models BMID000000142378, a genome-scale metabolic model of Sulfurospirillum barnesii (strain ATCC 700032 / DSM 10660 / SES-3). It holds 5 reactions and 7 genes.
The model assigns no subsystems; reactions are grouped by the KEGG pathway of their KEGG reaction, so a group may be only a fragment of its pathway. Arrows are two-way because the pipeline did not curate directions.

- H2O + citraconate(2-) ⇌ D-erythro-3-methylmalate(2-) in the intracellular. R03898 (EC 4.2.1.35), encoded by Sulba_1564 or Sulba_2524.
- NADH(2-) + CO(2) + 2-oxobutanoate ⇌ D-erythro-3-methylmalate(2-) + NAD(+) in the intracellular. (2R,3S)-3-methylmalate:NAD+ oxidoreductase (EC 1.1.1.85, 1.1.1.n5), encoded by Sulba_1563.
- H2O + citraconate(2-) ⇌ D-citramalate(2-) in the intracellular. (R)-2-Methylmalate hydro-lyase (EC 4.2.1.35), encoded by Sulba_1564 or Sulba_2524.
- H(+) + 2 pyruvate ⇌ CO(2) + 2-acetyllactate in the intracellular. pyruvate:pyruvate acetaldehydetransferase (decarboxylating) (EC 2.2.1.6, 4.1.3.18), encoded by Sulba_1308 or Sulba_1309.
- CoA + itaconate(2-) + ATP ⇌ itaconyl-CoA(5-) + ADP + phosphate in the intracellular. Itaconate:CoA ligase (ADP-forming) (EC 6.2.1.5), encoded by Sulba_1165 or Sulba_1166.